Recon3D_Harvey_Used_in_Script_120502 (opencobra/COBRA.papers): Transport, lysosomal
Organism: Homo sapiens
89 reactions and 25 genes.

1. 5-Glutamyl-10Fthf Transport, Lysosomal
   10-formyltetrahydrofolate-[Glu](5) [cytosol] => 10-formyltetrahydrofolate-[Glu](5) [lysosome]

2. 6-Glutamyl-10Fthf Transport, Lysosomal
   10-formyltetrahydrofolate-[Glu](6) [cytosol] => 10-formyltetrahydrofolate-[Glu](6) [lysosome]

3. 7-Glutamyl-10Fthf Transport, Lysosomal
   10-formyltetrahydrofolate-[Glu](7) [cytosol] => 10-formyltetrahydrofolate-[Glu](7) [lysosome]

4. 10-Formyltetrahydrofolate Lysosomal Transport via Diffusion
   10-Formyltetrahydrofolate [cytosol] <=> 10-Formyltetrahydrofolate [lysosome]

5. 5-Glutamyl-Dhf Transport, Lysosomal
   Pentaglutamyl folate (DHF) [cytosol] => Pentaglutamyl folate (DHF) [lysosome]

6. 5-Glutamyl-Thf Transport, Lysosomal
   Pentaglutamyl folate (THF) [cytosol] => Pentaglutamyl folate (THF) [lysosome]

7. 6-Glutamyl-Dhf Transport, Lysosomal
   Haxglutamyl folate (DHF) [cytosol] => Haxglutamyl folate (DHF) [lysosome]

8. 6-Glutamyl-Thf Transport, Lysosomal
   Hexaglutamyl folate (THF) [cytosol] => Hexaglutamyl folate (THF) [lysosome]

9. 7-Glutamyl-Dhf Transport, Lysosomal
   Heptaglutamyl folate (DHF) [cytosol] => Heptaglutamyl folate (DHF) [lysosome]

10. 7-Glutamyl-Thf Transport, Lysosomal
   Heptaglutamyl folate (THF) [cytosol] => Heptaglutamyl folate (THF) [lysosome]

11. Acgagbside Hs Intracellular Transport
   Alpha GalNAc globoside (homo sapiens) [cytosol] <=> Alpha GalNAc globoside (homo sapiens) [lysosome]

12. N-Acetyl-Galactosamine Lysosomal Efflux
   N-Acetyl-D-galactosamine [lysosome] => N-Acetyl-D-galactosamine [cytosol]

13. N-Acetyl-Glucosamine Lysosomal Efflux
   N-Acetyl-D-glucosamine [lysosome] => N-Acetyl-D-glucosamine [cytosol]

14. Acgbgbside Hs Intracellular Transport
   Beta GalNAc globoside (homo sapiens) [cytosol] <=> Beta GalNAc globoside (homo sapiens) [lysosome]

15. N-Acetylneuraminate Transport into Lysososme
   H+ [cytosol] + N-Acetylneuraminate [cytosol] <=> H+ [lysosome] + N-Acetylneuraminate [lysosome]
   Genes: SLC17A5

16. Adenosine Faciliated Transport from Lysosome
   Adenosine [lysosome] <=> Adenosine [cytosol]
   Genes: SLC29A3

17. V-Type ATPase, H+ Transporting, Lysosomal, EC 3.6.3.14
   H2O [cytosol] + ATP C10H12N5O13P3 [cytosol] => ADP C10H12N5O10P2 [cytosol] + Phosphate [cytosol] + H+ [lysosome]
   Genes: ((ATP6V0A4 and ATP6V0B and ATP6V0C and ATP6V0E1 and ATP6V0D2) or (ATP6V0A4 and ATP6V0B and ATP6V0C and ATP6V0E1 and ATP6V0D1) or (ATP6V0B and ATP6V0C and ATP6V0E1 and ATP6V0A1 and ATP6V0D2) or (ATP6V0B and ATP6V0C and ATP6V0E1 and ATP6V0A1 and ATP6V0D1) or (ATP6V0B and ATP6V0C and ATP6V0E1 and ATP6V0A4 and ATP6V0D2) or (ATP6V0B and ATP6V0C and ATP6V0E1 and TCIRG1 and ATP6V0D1) or (ATP6V0B and ATP6V0C and ATP6V0E1 and ATP6V0D2 and ATP6V0A4) or (ATP6V0B and ATP6V0C and ATP6V0E1 and ATP6V0D1 and ATP6V0A2) or (ATP6V0B and ATP6V0C and ATP6V0E1 and TCIRG1 and ATP6V0D2) or (ATP6V0B and ATP6V0C and ATP6V0E1 and ATP6V0A4 and ATP6V0D1) or (ATP6V0B and ATP6V0C and ATP6V0E1 and ATP6V0D2 and ATP6V0A2) or (ATP6V0B and ATP6V0C and ATP6V0E1 and ATP6V0D1 and ATP6V0A4) or (ATP6V0B and ATP6V0C and ATP6V0E1 and TCIRG1 and ATP6V0D2) or (ATP6V0B and ATP6V0C and ATP6V0E1 and TCIRG1 and ATP6V0D1)) and ((ATP6V1D and ATP6V1F and ATP6V1E1 and ATP6V1C2 and ATP6V1A and ATP6V1H and ATP6V1G1 and ATP6V1B2) or (ATP6V1D and ATP6V1F and ATP6V1G3 and ATP6V1C2 and ATP6V1B1 and ATP6V1E2 and ATP6V1H and ATP6V1A) or (ATP6V1D and ATP6V1H and ATP6V1F and ATP6V1G2 and ATP6V1E2 and ATP6V1A and ATP6V1B2 and ATP6V1C1) or (ATP6V1D and ATP6V1F and ATP6V1C2 and ATP6V1G2 and ATP6V1A and ATP6V1E2 and ATP6V1H and ATP6V1B2) or (ATP6V1D and ATP6V1F and ATP6V1G2 and ATP6V1H and ATP6V1E1 and ATP6V1C1 and ATP6V1A and ATP6V1B2) or (ATP6V1D and ATP6V1H and ATP6V1F and ATP6V1G2 and ATP6V1E1 and ATP6V1A and ATP6V1C1 and ATP6V1B2) or (ATP6V1D and ATP6V1H and ATP6V1F and ATP6V1G3 and ATP6V1E1 and ATP6V1B1 and ATP6V1A and ATP6V1C1) or (ATP6V1D and ATP6V1F and ATP6V1C2 and ATP6V1E2 and ATP6V1G3 and ATP6V1H and ATP6V1A and ATP6V1B2) or (ATP6V1D and ATP6V1F and ATP6V1G3 and ATP6V1E1 and ATP6V1B1 and ATP6V1A and ATP6V1H and ATP6V1C1) or (ATP6V1D and ATP6V1F and ATP6V1H and ATP6V1E1 and ATP6V1C2 and ATP6V1G2 and ATP6V1B1 and ATP6V1A) or (ATP6V1D and ATP6V1F and ATP6V1G2 and ATP6V1C1 and ATP6V1A and ATP6V1E2 and ATP6V1H and ATP6V1B2) or (ATP6V1D and ATP6V1H and ATP6V1F and ATP6V1A and ATP6V1E2 and ATP6V1G1 and ATP6V1C1 and ATP6V1B2) or (ATP6V1D and ATP6V1H and ATP6V1F and ATP6V1G2 and ATP6V1C2 and ATP6V1B1 and ATP6V1E2 and ATP6V1A) or (ATP6V1D and ATP6V1F and ATP6V1G2 and ATP6V1B1 and ATP6V1E1 and ATP6V1C1 and ATP6V1A and ATP6V1H) or (ATP6V1D and ATP6V1F and ATP6V1E2 and ATP6V1G3 and ATP6V1H and ATP6V1A and ATP6V1B2 and ATP6V1C1) or (ATP6V1D and ATP6V1H and ATP6V1F and ATP6V1G2 and ATP6V1E2 and ATP6V1C1 and ATP6V1A and ATP6V1B2) or (ATP6V1D and ATP6V1F and ATP6V1H and ATP6V1E1 and ATP6V1B1 and ATP6V1A and ATP6V1G3 and ATP6V1C1) or (ATP6V1D and ATP6V1H and ATP6V1F and ATP6V1G2 and ATP6V1E1 and ATP6V1C1 and ATP6V1B1 and ATP6V1A) or (ATP6V1D and ATP6V1F and ATP6V1E1 and ATP6V1A and ATP6V1H and ATP6V1G3 and ATP6V1C1 and ATP6V1B2) or (ATP6V1D and ATP6V1H and ATP6V1F and ATP6V1G2 and ATP6V1B1 and ATP6V1E2 and ATP6V1C1 and ATP6V1A) or (ATP6V1D and ATP6V1F and ATP6V1G2 and ATP6V1E2 and ATP6V1H and ATP6V1A and ATP6V1B2 and ATP6V1C1) or (ATP6V1D and ATP6V1H and ATP6V1F and ATP6V1B1 and ATP6V1A and ATP6V1E2 and ATP6V1G1 and ATP6V1C1) or (ATP6V1D and ATP6V1H and ATP6V1F and ATP6V1G2 and ATP6V1B1 and ATP6V1E2 and ATP6V1C1 and ATP6V1A) or (ATP6V1D and ATP6V1F and ATP6V1G3 and ATP6V1C2 and ATP6V1B1 and ATP6V1A and ATP6V1E2 and ATP6V1H) or (ATP6V1D and ATP6V1F and ATP6V1C2 and ATP6V1B1 and ATP6V1E2 and ATP6V1G3 and ATP6V1H and ATP6V1A) or (ATP6V1D and ATP6V1F and ATP6V1G2 and ATP6V1B1 and ATP6V1H and ATP6V1E1 and ATP6V1A and ATP6V1C1) or (ATP6V1D and ATP6V1H and ATP6V1F and ATP6V1G3 and ATP6V1E1 and ATP6V1C1 and ATP6V1A and ATP6V1B2) or (ATP6V1D and ATP6V1H and ATP6V1F and ATP6V1G3 and ATP6V1E2 and ATP6V1A and ATP6V1B2 and ATP6V1C1) or (ATP6V1D and ATP6V1F and ATP6V1G3 and ATP6V1E1 and ATP6V1A and ATP6V1H and ATP6V1C1 and ATP6V1B2) or (ATP6V1D and ATP6V1H and ATP6V1F and ATP6V1B1 and ATP6V1E2 and ATP6V1G3 and ATP6V1C1 and ATP6V1A) or (ATP6V1D and ATP6V1F and ATP6V1E2 and ATP6V1G3 and ATP6V1H and ATP6V1C1 and ATP6V1A and ATP6V1B2) or (ATP6V1D and ATP6V1F and ATP6V1C2 and ATP6V1G2 and ATP6V1B1 and ATP6V1E2 and ATP6V1H and ATP6V1A) or (ATP6V1D and ATP6V1H and ATP6V1F and ATP6V1G3 and ATP6V1E1 and ATP6V1C2 and ATP6V1A and ATP6V1B2) or (ATP6V1D and ATP6V1H and ATP6V1F and ATP6V1C2 and ATP6V1A and ATP6V1E2 and ATP6V1G1 and ATP6V1B2) or (ATP6V1D and ATP6V1F and ATP6V1C1 and ATP6V1G2 and ATP6V1A and ATP6V1E2 and ATP6V1H and ATP6V1B2) or (ATP6V1D and ATP6V1F and ATP6V1G3 and ATP6V1B1 and ATP6V1E2 and ATP6V1H and ATP6V1C1 and ATP6V1A) or (ATP6V1D and ATP6V1H and ATP6V1F and ATP6V1E1 and ATP6V1G2 and ATP6V1B1 and ATP6V1A and ATP6V1C1) or (ATP6V1D and ATP6V1F and ATP6V1H and ATP6V1G3 and ATP6V1E1 and ATP6V1C2 and ATP6V1A and ATP6V1B2) or (ATP6V1D and ATP6V1H and ATP6V1F and ATP6V1E1 and ATP6V1C1 and ATP6V1A and ATP6V1G3 and ATP6V1B2) or (ATP6V1D and ATP6V1H and ATP6V1F and ATP6V1G2 and ATP6V1E2 and ATP6V1C1 and ATP6V1A and ATP6V1B2) or (ATP6V1D and ATP6V1F and ATP6V1G2 and ATP6V1H and ATP6V1E1 and ATP6V1A and ATP6V1B2 and ATP6V1C1) or (ATP6V1D and ATP6V1F and ATP6V1G2 and ATP6V1E1 and ATP6V1C1 and ATP6V1A and ATP6V1H and ATP6V1B2) or (ATP6V1D and ATP6V1F and ATP6V1G2 and ATP6V1E2 and ATP6V1H and ATP6V1A and ATP6V1B2 and ATP6V1C1) or (ATP6V1D and ATP6V1F and ATP6V1G3 and ATP6V1E1 and ATP6V1C1 and ATP6V1A and ATP6V1H and ATP6V1B2) or (ATP6V1D and ATP6V1F and ATP6V1G3 and ATP6V1E2 and ATP6V1H and ATP6V1C1 and ATP6V1A and ATP6V1B2) or (ATP6V1D and ATP6V1F and ATP6V1E1 and ATP6V1C1 and ATP6V1A and ATP6V1H and ATP6V1G1 and ATP6V1B2) or (ATP6V1D and ATP6V1F and ATP6V1G2 and ATP6V1B1 and ATP6V1H and ATP6V1E1 and ATP6V1C1 and ATP6V1A) or (ATP6V1D and ATP6V1F and ATP6V1E1 and ATP6V1C2 and ATP6V1A and ATP6V1H and ATP6V1G3 and ATP6V1B2) or (ATP6V1D and ATP6V1H and ATP6V1F and ATP6V1E1 and ATP6V1C2 and ATP6V1A and ATP6V1G1 and ATP6V1B2) or (ATP6V1D and ATP6V1F and ATP6V1G3 and ATP6V1B1 and ATP6V1E2 and ATP6V1H and ATP6V1A and ATP6V1C1) or (ATP6V1D and ATP6V1F and ATP6V1H and ATP6V1G3 and ATP6V1E1 and ATP6V1B1 and ATP6V1A and ATP6V1C1) or (ATP6V1D and ATP6V1F and ATP6V1H and ATP6V1E1 and ATP6V1A and ATP6V1G3 and ATP6V1C1 and ATP6V1B2) or (ATP6V1D and ATP6V1F and ATP6V1A and ATP6V1E2 and ATP6V1H and ATP6V1G1 and ATP6V1C1 and ATP6V1B2) or (ATP6V1D and ATP6V1F and ATP6V1G2 and ATP6V1B1 and ATP6V1E2 and ATP6V1H and ATP6V1C1 and ATP6V1A) or (ATP6V1D and ATP6V1F and ATP6V1H and ATP6V1G3 and ATP6V1E1 and ATP6V1C1 and ATP6V1B1 and ATP6V1A) or (ATP6V1D and ATP6V1H and ATP6V1F and ATP6V1E1 and ATP6V1C2 and ATP6V1G2 and ATP6V1A and ATP6V1B2) or (ATP6V1D and ATP6V1F and ATP6V1G2 and ATP6V1B1 and ATP6V1H and ATP6V1E1 and ATP6V1A and ATP6V1C1) or (ATP6V1D and ATP6V1F and ATP6V1C2 and ATP6V1A and ATP6V1E2 and ATP6V1H and ATP6V1G1 and ATP6V1B2) or (ATP6V1D and ATP6V1H and ATP6V1F and ATP6V1E1 and ATP6V1C1 and ATP6V1A and ATP6V1G1 and ATP6V1B2) or (ATP6V1D and ATP6V1H and ATP6V1F and ATP6V1B1 and ATP6V1G3 and ATP6V1E1 and ATP6V1C1 and ATP6V1A) or (ATP6V1D and ATP6V1H and ATP6V1F and ATP6V1C1 and ATP6V1B1 and ATP6V1A and ATP6V1E2 and ATP6V1G1) or (ATP6V1D and ATP6V1F and ATP6V1E1 and ATP6V1C2 and ATP6V1B1 and ATP6V1A and ATP6V1H and ATP6V1G3) or (ATP6V1D and ATP6V1H and ATP6V1F and ATP6V1G2 and ATP6V1B1 and ATP6V1E2 and ATP6V1A and ATP6V1C1) or (ATP6V1D and ATP6V1H and ATP6V1F and ATP6V1C2 and ATP6V1B1 and ATP6V1A and ATP6V1E2 and ATP6V1G1) or (ATP6V1D and ATP6V1F and ATP6V1H and ATP6V1E1 and ATP6V1C2 and ATP6V1A and ATP6V1G3 and ATP6V1B2) or (ATP6V1D and ATP6V1F and ATP6V1C2 and ATP6V1A and ATP6V1E2 and ATP6V1H and ATP6V1G3 and ATP6V1B2) or (ATP6V1D and ATP6V1F and ATP6V1G2 and ATP6V1H and ATP6V1E1 and ATP6V1A and ATP6V1B2 and ATP6V1C1) or (ATP6V1D and ATP6V1F and ATP6V1G2 and ATP6V1H and ATP6V1E1 and ATP6V1C2 and ATP6V1A and ATP6V1B2) or (ATP6V1D and ATP6V1F and ATP6V1G3 and ATP6V1C2 and ATP6V1A and ATP6V1E2 and ATP6V1H and ATP6V1B2) or (ATP6V1D and ATP6V1F and ATP6V1E1 and ATP6V1C1 and ATP6V1A and ATP6V1H and ATP6V1G3 and ATP6V1B2) or (ATP6V1D and ATP6V1H and ATP6V1F and ATP6V1G3 and ATP6V1B1 and ATP6V1E2 and ATP6V1C1 and ATP6V1A) or (ATP6V1D and ATP6V1F and ATP6V1H and ATP6V1C2 and ATP6V1B1 and ATP6V1A and ATP6V1E2 and ATP6V1G1) or (ATP6V1D and ATP6V1H and ATP6V1F and ATP6V1E2 and ATP6V1G3 and ATP6V1A and ATP6V1B2 and ATP6V1C1) or (ATP6V1D and ATP6V1H and ATP6V1F and ATP6V1C2 and ATP6V1E2 and ATP6V1G3 and ATP6V1A and ATP6V1B2) or (ATP6V1D and ATP6V1F and ATP6V1B1 and ATP6V1G1 and ATP6V1H and ATP6V1E1 and ATP6V1C1 and ATP6V1A) or (ATP6V1D and ATP6V1H and ATP6V1F and ATP6V1E1 and ATP6V1C1 and ATP6V1B1 and ATP6V1A and ATP6V1G1) or (ATP6V1D and ATP6V1F and ATP6V1G2 and ATP6V1B1 and ATP6V1A and ATP6V1E2 and ATP6V1H and ATP6V1C1) or (ATP6V1D and ATP6V1F and ATP6V1H and ATP6V1G3 and ATP6V1E1 and ATP6V1C2 and ATP6V1B1 and ATP6V1A) or (ATP6V1D and ATP6V1F and ATP6V1B1 and ATP6V1G1 and ATP6V1H and ATP6V1E1 and ATP6V1A and ATP6V1C1) or (ATP6V1D and ATP6V1F and ATP6V1G1 and ATP6V1H and ATP6V1E1 and ATP6V1A and ATP6V1B2 and ATP6V1C1) or (ATP6V1D and ATP6V1F and ATP6V1E1 and ATP6V1C2 and ATP6V1B1 and ATP6V1A and ATP6V1H and ATP6V1G1) or (ATP6V1D and ATP6V1H and ATP6V1F and ATP6V1G2 and ATP6V1C2 and ATP6V1E2 and ATP6V1A and ATP6V1B2) or (ATP6V1D and ATP6V1F and ATP6V1E1 and ATP6V1C2 and ATP6V1G2 and ATP6V1B1 and ATP6V1A and ATP6V1H) or (ATP6V1D and ATP6V1F and ATP6V1B1 and ATP6V1E2 and ATP6V1G3 and ATP6V1H and ATP6V1A and ATP6V1C1) or (ATP6V1D and ATP6V1F and ATP6V1B1 and ATP6V1G3 and ATP6V1E1 and ATP6V1C1 and ATP6V1A and ATP6V1H) or (ATP6V1D and ATP6V1H and ATP6V1F and ATP6V1G3 and ATP6V1C2 and ATP6V1B1 and ATP6V1E2 and ATP6V1A) or (ATP6V1D and ATP6V1H and ATP6V1F and ATP6V1E1 and ATP6V1B1 and ATP6V1A and ATP6V1G3 and ATP6V1C1) or (ATP6V1D and ATP6V1H and ATP6V1F and ATP6V1G3 and ATP6V1E2 and ATP6V1C1 and ATP6V1A and ATP6V1B2) or (ATP6V1D and ATP6V1F and ATP6V1E1 and ATP6V1B1 and ATP6V1A and ATP6V1H and ATP6V1G1 and ATP6V1C1) or (ATP6V1D and ATP6V1F and ATP6V1G2 and ATP6V1C2 and ATP6V1B1 and ATP6V1E2 and ATP6V1H and ATP6V1A) or (ATP6V1D and ATP6V1F and ATP6V1H and ATP6V1E1 and ATP6V1C1 and ATP6V1A and ATP6V1G3 and ATP6V1B2) or (ATP6V1D and ATP6V1F and ATP6V1C2 and ATP6V1G2 and ATP6V1E2 and ATP6V1H and ATP6V1A and ATP6V1B2) or (ATP6V1D and ATP6V1F and ATP6V1G2 and ATP6V1B1 and ATP6V1E2 and ATP6V1H and ATP6V1A and ATP6V1C1) or (ATP6V1D and ATP6V1H and ATP6V1F and ATP6V1E1 and ATP6V1A and ATP6V1G1 and ATP6V1C1 and ATP6V1B2) or (ATP6V1D and ATP6V1F and ATP6V1G2 and ATP6V1B1 and ATP6V1A and ATP6V1E2 and ATP6V1H and ATP6V1C1) or (ATP6V1D and ATP6V1F and ATP6V1G2 and ATP6V1B1 and ATP6V1H and ATP6V1E1 and ATP6V1C1 and ATP6V1A) or (ATP6V1D and ATP6V1H and ATP6V1F and ATP6V1G2 and ATP6V1E1 and ATP6V1C1 and ATP6V1A and ATP6V1B2) or (ATP6V1D and ATP6V1F and ATP6V1G2 and ATP6V1H and ATP6V1E1 and ATP6V1C1 and ATP6V1A and ATP6V1B2) or (ATP6V1D and ATP6V1F and ATP6V1G3 and ATP6V1C1 and ATP6V1A and ATP6V1E2 and ATP6V1H and ATP6V1B2) or (ATP6V1D and ATP6V1H and ATP6V1F and ATP6V1G3 and ATP6V1E1 and ATP6V1A and ATP6V1C1 and ATP6V1B2) or (ATP6V1D and ATP6V1F and ATP6V1G2 and ATP6V1C2 and ATP6V1A and ATP6V1E2 and ATP6V1H and ATP6V1B2) or (ATP6V1D and ATP6V1F and ATP6V1G3 and ATP6V1E2 and ATP6V1H and ATP6V1A and ATP6V1B2 and ATP6V1C1) or (ATP6V1D and ATP6V1F and ATP6V1G2 and ATP6V1E1 and ATP6V1A and ATP6V1H and ATP6V1B2 and ATP6V1C1) or (ATP6V1D and ATP6V1F and ATP6V1G2 and ATP6V1B1 and ATP6V1E1 and ATP6V1A and ATP6V1H and ATP6V1C1) or (ATP6V1D and ATP6V1F and ATP6V1H and ATP6V1C2 and ATP6V1A and ATP6V1E2 and ATP6V1G1 and ATP6V1B2) or (ATP6V1D and ATP6V1F and ATP6V1G3 and ATP6V1C1 and ATP6V1B1 and ATP6V1A and ATP6V1E2 and ATP6V1H) or (ATP6V1D and ATP6V1H and ATP6V1F and ATP6V1G2 and ATP6V1B1 and ATP6V1E2 and ATP6V1A and ATP6V1C1) or (ATP6V1D and ATP6V1F and ATP6V1G3 and ATP6V1A and ATP6V1E2 and ATP6V1H and ATP6V1C1 and ATP6V1B2) or (ATP6V1D and ATP6V1F and ATP6V1G3 and ATP6V1E1 and ATP6V1C1 and ATP6V1B1 and ATP6V1A and ATP6V1H) or (ATP6V1D and ATP6V1H and ATP6V1F and ATP6V1G3 and ATP6V1E1 and ATP6V1C2 and ATP6V1B1 and ATP6V1A) or (ATP6V1D and ATP6V1F and ATP6V1H and ATP6V1G3 and ATP6V1E1 and ATP6V1A and ATP6V1C1 and ATP6V1B2) or (ATP6V1D and ATP6V1H and ATP6V1F and ATP6V1G2 and ATP6V1E2 and ATP6V1A and ATP6V1B2 and ATP6V1C1) or (ATP6V1D and ATP6V1F and ATP6V1H and ATP6V1B1 and ATP6V1A and ATP6V1E2 and ATP6V1G1 and ATP6V1C1) or (ATP6V1D and ATP6V1F and ATP6V1H and ATP6V1G3 and ATP6V1E1 and ATP6V1C1 and ATP6V1A and ATP6V1B2) or (ATP6V1D and ATP6V1F and ATP6V1E1 and ATP6V1C2 and ATP6V1G2 and ATP6V1A and ATP6V1H and ATP6V1B2) or (ATP6V1D and ATP6V1F and ATP6V1C1 and ATP6V1G2 and ATP6V1B1 and ATP6V1A and ATP6V1E2 and ATP6V1H) or (ATP6V1D and ATP6V1H and ATP6V1F and ATP6V1G3 and ATP6V1C2 and ATP6V1E2 and ATP6V1A and ATP6V1B2) or (ATP6V1D and ATP6V1F and ATP6V1H and ATP6V1E1 and ATP6V1C2 and ATP6V1B1 and ATP6V1A and ATP6V1G3) or (ATP6V1D and ATP6V1H and ATP6V1F and ATP6V1E1 and ATP6V1C2 and ATP6V1B1 and ATP6V1A and ATP6V1G1) or (ATP6V1D and ATP6V1F and ATP6V1C1 and ATP6V1A and ATP6V1E2 and ATP6V1H and ATP6V1G3 and ATP6V1B2) or (ATP6V1D and ATP6V1F and ATP6V1E1 and ATP6V1A and ATP6V1H and ATP6V1G1 and ATP6V1C1 and ATP6V1B2) or (ATP6V1D and ATP6V1H and ATP6V1F and ATP6V1G2 and ATP6V1E1 and ATP6V1B1 and ATP6V1A and ATP6V1C1) or (ATP6V1D and ATP6V1F and ATP6V1G2 and ATP6V1H and ATP6V1E1 and ATP6V1C2 and ATP6V1B1 and ATP6V1A) or (ATP6V1D and ATP6V1F and ATP6V1C1 and ATP6V1A and ATP6V1E2 and ATP6V1H and ATP6V1G1 and ATP6V1B2) or (ATP6V1D and ATP6V1F and ATP6V1B1 and ATP6V1A and ATP6V1E2 and ATP6V1H and ATP6V1G1 and ATP6V1C1) or (ATP6V1D and ATP6V1F and ATP6V1G2 and ATP6V1E2 and ATP6V1H and ATP6V1C1 and ATP6V1A and ATP6V1B2) or (ATP6V1D and ATP6V1H and ATP6V1F and ATP6V1E1 and ATP6V1C2 and ATP6V1G2 and ATP6V1B1 and ATP6V1A) or (ATP6V1D and ATP6V1H and ATP6V1F and ATP6V1E2 and ATP6V1G3 and ATP6V1C1 and ATP6V1A and ATP6V1B2) or (ATP6V1D and ATP6V1F and ATP6V1E1 and ATP6V1B1 and ATP6V1A and ATP6V1H and ATP6V1G3 and ATP6V1C1) or (ATP6V1D and ATP6V1H and ATP6V1F and ATP6V1C1 and ATP6V1A and ATP6V1E2 and ATP6V1G1 and ATP6V1B2) or (ATP6V1D and ATP6V1F and ATP6V1G2 and ATP6V1E1 and ATP6V1C1 and ATP6V1A and ATP6V1H and ATP6V1B2) or (ATP6V1D and ATP6V1F and ATP6V1G1 and ATP6V1H and ATP6V1E1 and ATP6V1C1 and ATP6V1A and ATP6V1B2) or (ATP6V1D and ATP6V1H and ATP6V1F and ATP6V1E1 and ATP6V1C1 and ATP6V1G2 and ATP6V1B1 and ATP6V1A) or (ATP6V1D and ATP6V1F and ATP6V1G3 and ATP6V1B1 and ATP6V1A and ATP6V1E2 and ATP6V1H and ATP6V1C1) or (ATP6V1D and ATP6V1F and ATP6V1G3 and ATP6V1E1 and ATP6V1C2 and ATP6V1A and ATP6V1H and ATP6V1B2) or (ATP6V1D and ATP6V1F and ATP6V1G2 and ATP6V1A and ATP6V1E2 and ATP6V1H and ATP6V1C1 and ATP6V1B2) or (ATP6V1D and ATP6V1F and ATP6V1G2 and ATP6V1C2 and ATP6V1E2 and ATP6V1H and ATP6V1A and ATP6V1B2) or (ATP6V1D and ATP6V1F and ATP6V1H and ATP6V1C1 and ATP6V1B1 and ATP6V1A and ATP6V1E2 and ATP6V1G1) or (ATP6V1D and ATP6V1H and ATP6V1F and ATP6V1E1 and ATP6V1C2 and ATP6V1A and ATP6V1G3 and ATP6V1B2) or (ATP6V1D and ATP6V1H and ATP6V1F and ATP6V1C2 and ATP6V1G2 and ATP6V1B1 and ATP6V1E2 and ATP6V1A) or (ATP6V1D and ATP6V1F and ATP6V1G2 and ATP6V1E1 and ATP6V1A and ATP6V1H and ATP6V1B2 and ATP6V1C1) or (ATP6V1D and ATP6V1F and ATP6V1G2 and ATP6V1C2 and ATP6V1B1 and ATP6V1A and ATP6V1E2 and ATP6V1H) or (ATP6V1D and ATP6V1F and ATP6V1H and ATP6V1E1 and ATP6V1C2 and ATP6V1A and ATP6V1G1 and ATP6V1B2) or (ATP6V1D and ATP6V1F and ATP6V1C2 and ATP6V1G2 and ATP6V1B1 and ATP6V1A and ATP6V1E2 and ATP6V1H) or (ATP6V1D and ATP6V1H and ATP6V1F and ATP6V1C2 and ATP6V1G2 and ATP6V1E2 and ATP6V1A and ATP6V1B2) or (ATP6V1D and ATP6V1F and ATP6V1B1 and ATP6V1E2 and ATP6V1G3 and ATP6V1H and ATP6V1C1 and ATP6V1A) or (ATP6V1D and ATP6V1F and ATP6V1H and ATP6V1E1 and ATP6V1C2 and ATP6V1G2 and ATP6V1A and ATP6V1B2) or (ATP6V1D and ATP6V1F and ATP6V1G2 and ATP6V1E1 and ATP6V1C2 and ATP6V1B1 and ATP6V1A and ATP6V1H) or (ATP6V1D and ATP6V1H and ATP6V1F and ATP6V1E1 and ATP6V1C1 and ATP6V1G2 and ATP6V1A and ATP6V1B2) or (ATP6V1D and ATP6V1F and ATP6V1H and ATP6V1A and ATP6V1E2 and ATP6V1G1 and ATP6V1C1 and ATP6V1B2) or (ATP6V1D and ATP6V1F and ATP6V1G2 and ATP6V1E2 and ATP6V1H and ATP6V1C1 and ATP6V1A and ATP6V1B2) or (ATP6V1D and ATP6V1F and ATP6V1G2 and ATP6V1B1 and ATP6V1E2 and ATP6V1H and ATP6V1A and ATP6V1C1) or (ATP6V1D and ATP6V1F and ATP6V1G2 and ATP6V1B1 and ATP6V1E2 and ATP6V1H and ATP6V1C1 and ATP6V1A) or (ATP6V1D and ATP6V1F and ATP6V1C1 and ATP6V1B1 and ATP6V1A and ATP6V1E2 and ATP6V1H and ATP6V1G3) or (ATP6V1D and ATP6V1F and ATP6V1G2 and ATP6V1E1 and ATP6V1C2 and ATP6V1A and ATP6V1H and ATP6V1B2) or (ATP6V1D and ATP6V1F and ATP6V1H and ATP6V1C1 and ATP6V1A and ATP6V1E2 and ATP6V1G1 and ATP6V1B2) or (ATP6V1D and ATP6V1F and ATP6V1G3 and ATP6V1C2 and ATP6V1E2 and ATP6V1H and ATP6V1A and ATP6V1B2) or (ATP6V1D and ATP6V1F and ATP6V1C1 and ATP6V1B1 and ATP6V1A and ATP6V1E2 and ATP6V1H and ATP6V1G1) or (ATP6V1D and ATP6V1F and ATP6V1E1 and ATP6V1C1 and ATP6V1B1 and ATP6V1A and ATP6V1H and ATP6V1G1) or (ATP6V1D and ATP6V1H and ATP6V1F and ATP6V1G2 and ATP6V1E1 and ATP6V1C2 and ATP6V1B1 and ATP6V1A) or (ATP6V1D and ATP6V1F and ATP6V1C2 and ATP6V1B1 and ATP6V1A and ATP6V1E2 and ATP6V1H and ATP6V1G1) or (ATP6V1D and ATP6V1F and ATP6V1G3 and ATP6V1E1 and ATP6V1C2 and ATP6V1B1 and ATP6V1A and ATP6V1H) or (ATP6V1D and ATP6V1F and ATP6V1G2 and ATP6V1B1 and ATP6V1E1 and ATP6V1A and ATP6V1H and ATP6V1C1) or (ATP6V1D and ATP6V1H and ATP6V1F and ATP6V1E1 and ATP6V1G2 and ATP6V1A and ATP6V1C1 and ATP6V1B2) or (ATP6V1D and ATP6V1H and ATP6V1F and ATP6V1B1 and ATP6V1E2 and ATP6V1G3 and ATP6V1A and ATP6V1C1) or (ATP6V1D and ATP6V1F and ATP6V1G2 and ATP6V1A and ATP6V1E2 and ATP6V1H and ATP6V1C1 and ATP6V1B2) or (ATP6V1D and ATP6V1H and ATP6V1F and ATP6V1C2 and ATP6V1B1 and ATP6V1E2 and ATP6V1G3 and ATP6V1A) or (ATP6V1D and ATP6V1H and ATP6V1F and ATP6V1G3 and ATP6V1B1 and ATP6V1E2 and ATP6V1A and ATP6V1C1) or (ATP6V1D and ATP6V1F and ATP6V1A and ATP6V1E2 and ATP6V1H and ATP6V1G3 and ATP6V1C1 and ATP6V1B2) or (ATP6V1D and ATP6V1F and ATP6V1G2 and ATP6V1C1 and ATP6V1B1 and ATP6V1A and ATP6V1E2 and ATP6V1H) or (ATP6V1D and ATP6V1H and ATP6V1F and ATP6V1E1 and ATP6V1C2 and ATP6V1B1 and ATP6V1A and ATP6V1G3) or (ATP6V1D and ATP6V1H and ATP6V1F and ATP6V1E1 and ATP6V1B1 and ATP6V1A and ATP6V1G1 and ATP6V1C1) or (ATP6V1D and ATP6V1H and ATP6V1F and ATP6V1E1 and ATP6V1A and ATP6V1G3 and ATP6V1C1 and ATP6V1B2) or (ATP6V1D and ATP6V1F and ATP6V1H and ATP6V1E1 and ATP6V1C2 and ATP6V1B1 and ATP6V1A and ATP6V1G1) or (ATP6V1D and ATP6V1F and ATP6V1B1 and ATP6V1A and ATP6V1E2 and ATP6V1H and ATP6V1G3 and ATP6V1C1) or (ATP6V1D and ATP6V1F and ATP6V1C2 and ATP6V1B1 and ATP6V1A and ATP6V1E2 and ATP6V1H and ATP6V1G3) or (ATP6V1D and ATP6V1H and ATP6V1F and ATP6V1G3 and ATP6V1E1 and ATP6V1C1 and ATP6V1B1 and ATP6V1A) or (ATP6V1D and ATP6V1F and ATP6V1G2 and ATP6V1B1 and ATP6V1E1 and ATP6V1C1 and ATP6V1A and ATP6V1H) or (ATP6V1D and ATP6V1H and ATP6V1F and ATP6V1G2 and ATP6V1E1 and ATP6V1C2 and ATP6V1A and ATP6V1B2) or (ATP6V1D and ATP6V1F and ATP6V1B1 and ATP6V1G3 and ATP6V1H and ATP6V1E1 and ATP6V1C1 and ATP6V1A))

18. Choline Phosphate Intracellular Transport
   Choline phosphate C5H13NO4P [cytosol] <=> Choline phosphate C5H13NO4P [lysosome]

19. Transport of Coenzyme A (Diffusion), Lysosomal
   Coenzyme A [cytosol] <=> Coenzyme A [lysosome]

20. Chondroitin Sulfate A Transport, Extracellular to Lysosome
   Chondroitin sulfate A (GalNAc4S-GlcA) proteoglycan [extracellular space] => Chondroitin sulfate A (GalNAc4S-GlcA) proteoglycan [lysosome]

21. Chondroitin Sulfate B Transport, Extracellular to Lysosome
   Chondroitin sulfate B / dermatan sulfate (IdoA2S-GalNAc4S) proteoglycan [extracellular space] => Chondroitin sulfate B / dermatan sulfate (IdoA2S-GalNAc4S) proteoglycan [lysosome]

22. Chondroitin Sulfate C Transport, Extracellular to Lysosome
   Chondroitin sulfate C (GalNAc6S-GlcA) proteoglycan [extracellular space] => Chondroitin sulfate C (GalNAc6S-GlcA) proteoglycan [lysosome]

23. Chondroitin Sulfate D Transport, Extracellular to Lysosome
   Chondroitin sulfate D (GlcNAc6S-GlcA2S) proteoglycan [extracellular space] => Chondroitin sulfate D (GlcNAc6S-GlcA2S) proteoglycan [lysosome]

24. Chondroitin Sulfate E Transport, Extracellular to Lysosome
   Chondroitin sulfate E (GalNAc4,6diS-GlcA) proteoglycan [extracellular space] => Chondroitin sulfate E (GalNAc4,6diS-GlcA) proteoglycan [lysosome]

25. Dihydrofolate Reversible Lysosomal Transport
   7,8-Dihydrofolate [cytosol] <=> 7,8-Dihydrofolate [lysosome]

26. Digalside Hs Intracellular Transport
   Digalactosylceramide [cytosol] <=> Digalactosylceramide [lysosome]

27. Transport of Dephospho Coenzyme A   via Diffusion, Lysosomal
   Dephospho-CoA [lysosome] <=> Dephospho-CoA [cytosol]

28. Formaldehyde Transport via Diffusion, Lysosomal
   Formaldehyde [lysosome] <=> Formaldehyde [cytosol]

29. L-Fucose Efflux from Lysosome
   L-Fucose [lysosome] => L-Fucose [cytosol]

30. Transport of Galactosyl Glucosyl Ceramide
   Galactosyl glucosyl ceramide [cytosol] <=> Galactosyl glucosyl ceramide [lysosome]

31. Galactocerebroside Intracellular Transport
   Galactocerebroside (homo sapiens) [cytosol] <=> Galactocerebroside (homo sapiens) [lysosome]

32. Galactose Efflux from Lysosome
   D-Galactose [lysosome] => D-Galactose [cytosol]

33. Globoside Intracellular Transport
   Globoside (homo sapiens) [cytosol] <=> Globoside (homo sapiens) [lysosome]

34. Glucose Efflux from Lysosome
   D-Glucose [lysosome] => D-Glucose [cytosol]

35. Transport of Glucuronate  into Lysososme
   H+ [cytosol] + D-Glucuronate [cytosol] <=> H+ [lysosome] + D-Glucuronate [lysosome]
   Genes: SLC17A5

36. Glutamate Transport, Lysosomal
   L-Glutamate [lysosome] => L-Glutamate [cytosol]

37. Hydrogen Peroxide Lysosomal Transport via Diffusion
   Hydrogen peroxide [cytosol] <=> Hydrogen peroxide [lysosome]

38. H2O Transport, Lysosomal
   H2O [cytosol] <=> H2O [lysosome]

39. Hyaluronan Transport, Extracellular to Lysosome, EC 3.2.1.35
   Hyaluronan [extracellular space] => Hyaluronan [lysosome]

40. Heparan Sulfate Transport, Extracellular to Lysosome
   Heparan sulfate proteoglycan [extracellular space] => Heparan sulfate proteoglycan [lysosome]

41. Transport of Iduronate, Lysososmal
   H+ [cytosol] + L-Iduronate [cytosol] <=> H+ [lysosome] + L-Iduronate [lysosome]
   Genes: SLC17A5

42. Keratan Sulfate Ii (Core 2) Transport, Extracellular to Lysosome
   Keratan sulfate II (core 2-linked) [extracellular space] => Keratan sulfate II (core 2-linked) [lysosome]

43. Keratan Sulfate Ii (Core 4) Transport, Extracellular to Lysosome
   Keratan sulfate II (core 4-linked) [extracellular space] => Keratan sulfate II (core 4-linked) [lysosome]

44. Keratan Sulfate I Transport, Extracellular to Lysosome
   Keratan sulfate I [extracellular space] => Keratan sulfate I [lysosome]

45. Mannose Efflux from Lysosome
   D-Mannose [lysosome] => D-Mannose [cytosol]

46. Methanol Transporter, Lysosomal
   Methanol [cytosol] <=> Methanol [lysosome]

47. N2M2Nmasn Transport, Extracellular to Lysosome
   N-Acetyl-beta-D-glucosaminyl-1,2-alpha-D-mannosyl-1,3-(N-acetyl-beta-D-glucosaminyl-1,2-alpha-D-mannosyl-1,6)-(N-acetyl-beta-D-glucosaminyl-1,4)-beta-D-mannosyl-1,4-N-acetyl-beta-D-glucosaminyl-R [extracellular space] => N-Acetyl-beta-D-glucosaminyl-1,2-alpha-D-mannosyl-1,3-(N-acetyl-beta-D-glucosaminyl-1,2-alpha-D-mannosyl-1,6)-(N-acetyl-beta-D-glucosaminyl-1,4)-beta-D-mannosyl-1,4-N-acetyl-beta-D-glucosaminyl-R [lysosome]

48. Fatty Acid Intracellular Transport
   Rtotal c [cytosol] <=> Rtotal c [lysosome]

49. Transport of Pa6, Lysosomal
   PA6 [extracellular space] => PA6 [lysosome]

50. Transport of De-Fuc Form of Pa6, Lysosomal
   De-Fuc form of PA6 [extracellular space] => De-Fuc form of PA6 [lysosome]

51. Transport of Sulfatide Galactocerebroside
   Sulfatide galactocerebroside (homo sapiens) [cytosol] <=> Sulfatide galactocerebroside (homo sapiens) [lysosome]

52. Sulfate Transport, Lysosomal
   Sulfate [lysosome] <=> Sulfate [cytosol]

53. Sphingosine Intracellular Transport
   Sphingosine cytosol [cytosol] <=> Sphingosine cytosol [lysosome]

54. Sphingomyelin Intracellular Transport
   Sphingomyelin (homo sapiens) [cytosol] <=> Sphingomyelin (homo sapiens) [lysosome]

55. 5, 6, 7, 8-Tetrahydrofolate Transport, Diffusion, Lysosomal
   5,6,7,8-Tetrahydrofolate [cytosol] <=> 5,6,7,8-Tetrahydrofolate [lysosome]

56. UDPacgal Intracellular Transport
   UDP-N-acetyl-D-galactosamine [cytosol] <=> UDP-N-acetyl-D-galactosamine [lysosome]

57. UDP Intracellular Transport
   UDP C9H11N2O12P2 [cytosol] <=> UDP C9H11N2O12P2 [lysosome]

58. Xylose Efflux from Lysosome
   D-Xylose [lysosome] => D-Xylose [cytosol]

59. Transport Reaction
   Arachidonic acid [lysosome] <=> Arachidonic acid [cytosol]

60. Transport Reaction
   Hexadecanoate (n-C16:0) [lysosome] <=> Hexadecanoate (n-C16:0) [cytosol]

61. Solute Carrier Family 27 (Fatty Acid Transporter), Member 5 Tcdb:4.C.1.1.5 Tcdb:4.C.1.1.8
   Stearidonic acid C18:4, n-3 [lysosome] <=> Stearidonic acid C18:4, n-3 [cytosol]
   Genes: SLC27A5

62. Vesicular Transport
   Linoleic acid (all cis C18:2) n-6 [lysosome] => Linoleic acid (all cis C18:2) n-6 [endoplasmic reticulum]

63. Vesicular Transport
   Linoleic acid (all cis C18:2) n-6 [lysosome] <=> Linoleic acid (all cis C18:2) n-6 [cytosol]

64. Vesicular Transport
   Chsterol c [lysosome] => Chsterol c [cytosol]

65. Facilitated Diffusion
   Phosphate [lysosome] => Phosphate [cytosol]

66. Vesicular Transport
   Gamma-linolenic acid [cytosol] => Gamma-linolenic acid [lysosome]

67. Vesicular Transport
   Gamma-linolenic acid [lysosome] => Gamma-linolenic acid [endoplasmic reticulum]

68. Vesicular Transport
   Octadecenoate (n-C18:1) [lysosome] => Octadecenoate (n-C18:1) [endoplasmic reticulum]

69. Vesicular Transport
   Octadecenoate (n-C18:1) [lysosome] <=> Octadecenoate (n-C18:1) [cytosol]

70. Vesicular Transport
   Hexadecenoate (n-C16:1) [cytosol] => Hexadecenoate (n-C16:1) [lysosome]

71. Vesicular Transport
   Alpha-Linolenic acid, C18:3, n-3 [cytosol] => Alpha-Linolenic acid, C18:3, n-3 [lysosome]

72. Vesicular Transport
   Alpha-Linolenic acid, C18:3, n-3 [lysosome] => Alpha-Linolenic acid, C18:3, n-3 [endoplasmic reticulum]

73. Vesicular Transport
   Dihomo-gamma-linolenic acid (n-6) [cytosol] => Dihomo-gamma-linolenic acid (n-6) [lysosome]

74. Vesicular Transport
   Dihomo-gamma-linolenic acid (n-6) [lysosome] => Dihomo-gamma-linolenic acid (n-6) [endoplasmic reticulum]

75. Intracellular Transport of 1-Gamma-Linolenoyl-Cholesterol, Cholesterol-Ester (18:3, Delta 6, 9, 12)
   1-Gamma-Linolenoyl-Cholesterol, Cholesterol-Ester (18:3, Delta 6, 9, 12) [cytosol] <=> 1-Gamma-Linolenoyl-Cholesterol, Cholesterol-Ester (18:3, Delta 6, 9, 12) [lysosome]

76. Intracellular Transport of 1-Linoleoyl-Cholesterol, Cholesterol-Ester (18:2, Delta 9, 12)
   1-Linoleoyl-Cholesterol, Cholesterol-Ester (18:2, Delta 9, 12) [cytosol] <=> 1-Linoleoyl-Cholesterol, Cholesterol-Ester (18:2, Delta 9, 12) [lysosome]

77. Intracellular Transport of 1-Timnodnoyl-Cholesterol, Cholesterol-Ester (20:5, Delta 5, 8, 11, 14, 17)
   1-Timnodnoyl-Cholesterol, Cholesterol-Ester (20:5, Delta 5,8,11,14,17) [cytosol] <=> 1-Timnodnoyl-Cholesterol, Cholesterol-Ester (20:5, Delta 5,8,11,14,17) [lysosome]

78. Intracellular Transport of Timnodonic Acid
   Timnodonic acid C20:5, n-3 [lysosome] <=> Timnodonic acid C20:5, n-3 [cytosol]

79. Intracellular Transport of Cholesteryl Docosahexanoate, Cholesterol-Ester (22:6, Delta 4, 7, 10, 13, 16, 19)
   Cholesteryl Docosahexanoate, Cholesterol-Ester (22:6, Delta 4,7,10,13,16,19) [cytosol] <=> Cholesteryl Docosahexanoate, Cholesterol-Ester (22:6, Delta 4,7,10,13,16,19) [lysosome]

80. Intracellular Transport of Cervonic Acid, C22:6 N-3
   Cervonic acid, C22:6 n-3 [lysosome] <=> Cervonic acid, C22:6 n-3 [cytosol]

81. Nitrite Dioxide Transport, Assumed Diffusion
   H+ [extracellular space] + Nitrite [extracellular space] <=> H+ [cytosol] + Nitrite [cytosol]

82. Trihexosyl Ceramide Transport, Lysosomal
   Trihexosyl ceramide (homo sapiens) [cytosol] => Trihexosyl ceramide (homo sapiens) [lysosome]

83. Transport of Gd1B
   GD1b (homo sapiens) [cytosol] <=> GD1b (homo sapiens) [lysosome]

84. Transport of Gd3, Lysosomal
   GD3 (homo sapiens) [lysosome] => GD3 (homo sapiens) [cytosol]

85. HMR 2087
   4,17 dihydroxy estradiol [cytosol] <=> 4,17 dihydroxy estradiol [lysosome]

86. HMR 2090
   17beta-estradiol-3,4-semiquinone [cytosol] <=> 17beta-estradiol-3,4-semiquinone [lysosome]

87. HMR 7199
   Protein-linked serine residue (glycosaminoglycan attachment site) [cytosol] <=> Protein-linked serine residue (glycosaminoglycan attachment site) [lysosome]

88. HMR 7198
   Protein-linked serine residue (glycosaminoglycan attachment site) [lysosome] <=> Protein-linked serine residue (glycosaminoglycan attachment site) [endoplasmic reticulum]

89. HMR 7711
   AMP C10H12N5O7P [cytosol] <=> AMP C10H12N5O7P [lysosome]

Genes: SLC17A5, SLC29A3, ATP6V0A4, ATP6V0B, ATP6V0C, ATP6V0E1, ATP6V0D2, ATP6V0D1, ATP6V0A1, TCIRG1, ATP6V0A2, ATP6V1D, ATP6V1F, ATP6V1E1, ATP6V1C2, ATP6V1A, ATP6V1H, ATP6V1G1, ATP6V1B2, ATP6V1G3, ATP6V1B1, ATP6V1E2, ATP6V1G2, ATP6V1C1, SLC27A5